2751.0 (lanl/friendlyNets): Purine metabolism
Organism: Carnobacterium maltaromaticum
75 reactions and 55 genes.
The model file names no subsystems; reactions are grouped by the subsystem or pathway that their identifiers have in BiGG, VMH, KEGG or MetaCyc, so a group may be only a fragment of its pathway.

- XTP + H2O -> XMP + PPi + 2 H+ in the cytosol. XTP pyrophosphohydrolase (EC 3.6.1.-, 3.6.1.19, 3.6.1.66), encoded by rph [WP_056999556.1].
- H2O + ATP + L-Glutamine + XMP -> PPi + AMP + L-Glutamate + 3 H+ + GMP in the cytosol. Xanthosine-5'-phosphate:L-glutamine amido-ligase (AMP-forming) (EC 6.3.5.2), encoded by WP_157455926.1 or WP_157455926.1.
- GMP + H2O -> Guanosine + Phosphate in the cytosol. Guanosine 5'-monophosphate phosphohydrolase (EC 3.1.3.5), encoded by WP_157454498.1 or WP_231620947.1.
- Phosphate + Guanosine <-> Guanine + Ribose 1-phosphate in the cytosol. guanosine:phosphate alpha-D-ribosyltransferase (EC 2.4.2.1, 2.4.2.15), encoded by QOS94_RS08860 [WP_015076245.1] or WP_010052930.1 or QOS94_RS03560 [WP_015077279.1].
- PRPP + Guanine -> PPi + H+ + GMP in the cytosol. GMP:diphosphate 5-phospho-alpha-D-ribosyltransferase (EC 2.4.2.22, 2.4.2.7, 2.4.2.8), encoded by WP_010052427.1 or hpt [WP_029451846.1].
- ATP + H+ + GMP <-> ADP + GDP in the cytosol. ATP:GMP phosphotransferase (EC 2.7.4.8), encoded by gmk [WP_010049572.1].
- Phosphate + Deoxyguanosine <-> Guanine + deoxyribose-1-phosphate in the cytosol. Deoxyguanosine:orthophosphate ribosyltransferase (EC 2.4.2.1, 2.4.2.4), encoded by QOS94_RS08860 [WP_015076245.1] or WP_010052930.1 or QOS94_RS03560 [WP_015077279.1].
- H2O + Guanosine <-> D-Ribose + Guanine in the cytosol. Guanosine ribohydrolase (EC 3.2.2.1, 3.2.2.8), encoded by WP_157455158.1.
- Adenosine + H2O <-> D-Ribose + Adenine in the cytosol. Adenosine ribohydrolase (EC 3.2.2.1, 3.2.2.7, 3.2.2.8), encoded by WP_157455158.1.
- Xanthosine + H2O <-> XAN + D-Ribose in the cytosol. Xanthosine ribohydrolase (EC 3.2.2.1, 3.2.2.8), encoded by WP_157455158.1.
- H2O + Inosine <-> D-Ribose + HYXN in the cytosol. Inosine ribohydrolase (EC 3.2.2.1, 3.2.2.2, 3.2.2.8), encoded by WP_157455158.1.
- PRPP + HYXN -> PPi + IMP + H+ in the cytosol. IMP:diphosphate phospho-D-ribosyltransferase (EC 2.4.2.8), encoded by WP_010052427.1 or hpt [WP_029451846.1].
- GTP + L-Aspartate + IMP -> Phosphate + GDP + 2 H+ + Adenylosuccinate in the cytosol. IMP:L-aspartate ligase (GDP-forming) (EC 6.3.4.4), encoded by WP_157454393.1.
- Adenylosuccinate <-> Fumarate + AMP in the cytosol. N6-(1,2-dicarboxyethyl)AMP AMP-lyase (fumarate-forming) (EC 4.3.2.2), encoded by WP_015075733.1 or WP_015075733.1.
- SAICAR <-> H+ + Fumarate + AICAR in the cytosol. 1-(5'-Phosphoribosyl)-5-amino-4-(N-succinocarboxamide)-imidazole AMP-lyase (EC 4.3.2.2), encoded by WP_015075733.1.
- AICAR + PPi + H+ <-> 5-Amino-4-imidazolecarboxyamide + PRPP in the cytosol. 1-(5'-Phosphoribosyl)-5-amino-4-imidazolecarboxamide:pyrophosphate phosphoribosyltransferase (EC 2.4.2.7), encoded by QOS94_RS06760 [WP_010053043.1].
- PRPP + Adenine -> PPi + AMP + H+ in the cytosol. AMP:diphosphate phospho-D-ribosyltransferase (EC 2.4.2.7, 2.4.2.8), encoded by QOS94_RS06760 [WP_010053043.1].
- H2O + L-Glutamine + PRPP -> 5-Phosphoribosylamine + PPi + L-Glutamate + H+ in the cytosol. 5-phosphoribosylamine:diphosphate phospho-alpha-D-ribosyltransferase (glutamate-amidating) (EC 2.4.2.14), encoded by WP_157455761.1.
- ATP + Glycine + 5-Phosphoribosylamine -> ADP + Phosphate + H+ + GAR in the cytosol. 5-Phospho-D-ribosylamine:glycine ligase (ADP-forming) (EC 6.3.4.13), encoded by WP_157455757.1.
- 10-Formyltetrahydrofolate + GAR <-> H+ + Tetrahydrofolate + N-Formyl-GAR in the cytosol. 10-Formyltetrahydrofolate:5'-phosphoribosylglycinamide formyltransferase (EC 2.1.2.2), encoded by WP_157455759.1.
- 10-Formyltetrahydrofolate + AICAR <-> Tetrahydrofolate + FAICAR in the cytosol. 10-Formyltetrahydrofolate:5'-phosphoribosyl-5-amino-4-imidazolecarboxamide formyltransferase (EC 2.1.2.3), encoded by WP_157455758.1.
- H2O + IMP <-> FAICAR in the cytosol. IMP 1,2-hydrolase (decyclizing) (EC 2.1.2.3, 3.5.4.10), encoded by WP_157455758.1.
- H2O + ATP + L-Glutamine + N-Formyl-GAR -> ADP + Phosphate + L-Glutamate + H+ + 5'-Phosphoribosylformylglycinamidine in the cytosol. 5'-Phosphoribosylformylglycinamide:L-glutamine amido-ligase (ADP-forming) (EC 6.3.5.3), encoded by WP_157455762.1 and WP_119906652.1 and WP_157455763.1.
- 5'-Phosphoribosylformylglycinamidine + ATP -> AIR + ADP + Phosphate + H+ in the cytosol. 2-(Formamido)-N1-(5-phosphoribosyl)acetamidine cyclo-ligase (ADP-forming) (EC 6.3.3.1), encoded by WP_157455760.1.
- ATP + H2CO3 + AIR -> ADP + Phosphate + H+ + 5-phosphoribosyl-5-carboxyaminoimidazole in the cytosol. 5-amino-1-(5-phospho-D-ribosyl)imidazole:carbon-dioxide ligase (ADP-forming) (EC 6.3.4.18), encoded by WP_015075732.1.
- 5-phosphoribosyl-5-carboxyaminoimidazole <-> 5'-Phosphoribosyl-4-carboxy-5-aminoimidazole in the cytosol. 5-carboxyamino-1-(5-phospho-D-ribosyl)imidazole carboxymutase (EC 5.4.99.18), encoded by WP_010050865.1.
- 5'-Phosphoribosyl-4-carboxy-5-aminoimidazole + ATP + L-Aspartate -> SAICAR + ADP + Phosphate + H+ in the cytosol. 1-(5-Phosphoribosyl)-5-amino-4-carboxyimidazole:L-aspartate ligase (ADP-forming) (EC 6.3.2.6), encoded by WP_157455764.1.
- PRPP + XAN -> PPi + H+ + XMP in the cytosol. XMP:pyrophosphate phosphoribosyltransferase (EC 2.4.2.22, 2.4.2.8), encoded by WP_157454906.1.
- H2O + XMP -> Phosphate + Xanthosine in the cytosol. Xanthosine 5'-phosphate phosphohydrolase (EC 3.1.3.5), encoded by WP_157454498.1 or WP_231620947.1.
- Phosphate + Xanthosine <-> XAN + Ribose 1-phosphate in the cytosol. Xanthosine:orthophosphate ribosyltransferase (EC 2.4.2.-, 2.4.2.1), encoded by QOS94_RS08860 [WP_015076245.1] or WP_010052930.1 or QOS94_RS03560 [WP_015077279.1].
- Inosine + Phosphate <-> Ribose 1-phosphate + HYXN in the cytosol. inosine:phosphate alpha-D-ribosyltransferase (EC 2.4.2.1, 2.4.2.15), encoded by QOS94_RS08860 [WP_015076245.1] or WP_010052930.1 or QOS94_RS03560 [WP_015077279.1].
- Phosphate + Deoxyinosine <-> HYXN + deoxyribose-1-phosphate in the cytosol. Deoxyinosine:orthophosphate ribosyltransferase (EC 2.4.2.1, 2.4.2.4), encoded by QOS94_RS08860 [WP_015076245.1] or WP_010052930.1 or QOS94_RS03560 [WP_015077279.1].
- Phosphate + Deoxyadenosine <-> Adenine + deoxyribose-1-phosphate in the cytosol. Deoxyadenosine:orthophosphate ribosyltransferase (EC 2.4.2.1), encoded by QOS94_RS08860 [WP_015076245.1] or WP_010052930.1 or QOS94_RS03560 [WP_015077279.1].
- H2O + H+ + Adenine -> NH3 + HYXN in the cytosol. Adenine aminohydrolase (EC 3.5.4.2), encoded by WP_157456310.1.
- Phosphate + Adenosine <-> Adenine + Ribose 1-phosphate in the cytosol. Adenosine:phosphate alpha-D-ribosyltransferase (EC 2.4.2.1), encoded by QOS94_RS08860 [WP_015076245.1] or WP_010052930.1 or QOS94_RS03560 [WP_015077279.1].
- H2O + NAD + IMP <-> NADH + H+ + XMP in the cytosol. IMP:NAD+ oxidoreductase (EC 1.1.1.205), encoded by guaB [WP_010050001.1].
- H2O + IMP -> Phosphate + Inosine in the cytosol. Inosine 5'-monophosphate phosphohydrolase (EC 3.1.3.5, 3.1.3.99), encoded by WP_157454498.1 or WP_231620947.1.
- Guanosine 3',5'-bis(diphosphate) + H2O -> GDP + PPi in the cytosol. guanosine-3',5'-bis(diphosphate) 3'-diphosphohydrolase (EC 3.1.7.2), encoded by QOS94_RS07480 [WP_010053887.1].
- ITP + H2O -> PPi + 2 H+ + IMP in the cytosol. Inosine 5'-triphosphate pyrophosphohydrolase (EC 3.6.1.-, 3.6.1.19, 3.6.1.8), encoded by rph [WP_056999556.1].
- ATP + AMP + H+ <-> 2 ADP in the cytosol. ATP:AMP phosphotransferase (EC 2.7.4.3), encoded by QOS94_RS01175 [WP_010052087.1].
- GTP + trdrd -> H2O + dGTP + trdox in the cytosol. 2'-Deoxyguanosine 5'-triphosphate:oxydized-thioredoxin 2'-oxidoreductase (EC 1.17.4.2), encoded by nrdD [WP_010051860.1].
- dGTP + Pyruvate <-> dGDP + Phosphoenolpyruvate + H+ in the cytosol. dGTP:pyruvate 2-O-phosphotransferase (EC 2.7.1.40), encoded by pyk [WP_010050097.1].
- Pyruvate + dATP <-> Phosphoenolpyruvate + H+ + dADP in the cytosol. dATP:pyruvate 2-O-phosphotransferase (EC 2.7.1.40), encoded by pyk [WP_010050097.1].
- ATP + H+ + dAMP <-> ADP + dADP in the cytosol. ATP:dAMP phosphotransferase (EC 2.7.4.11, 2.7.4.3), encoded by QOS94_RS01175 [WP_010052087.1].
- ATP + H+ + dGMP <-> ADP + dGDP in the cytosol. ATP:(d)GMP phosphotransferase (EC 2.7.4.12, 2.7.4.8), encoded by gmk [WP_010049572.1].
- H2O + dGTP <-> Deoxyguanosine + Triphosphate in the cytosol. dGTP triphosphohydrolase (EC 3.1.5.1), encoded by QOS94_RS10810 [WP_010050237.1] or WP_157455881.1.
- ATP + Deoxyguanosine -> ADP + H+ + dGMP in the cytosol. ATP:deoxyguanosine 5'-phosphotransferase (EC 2.7.1.113), encoded by QOS94_RS04495 [WP_010051737.1] and QOS94_RS04495 [WP_010051737.1].
- dGMP + H2O -> Deoxyguanosine + Phosphate in the cytosol. 2'-Deoxyguanosine 5'-monophosphate phosphohydrolase (EC 3.1.3.5), encoded by QOS94_RS04025 [WP_010051584.1] or WP_157454498.1 or WP_231620947.1.
- H2O + dGTP -> PPi + 2 H+ + dGMP in the cytosol. 2'-Deoxyguanosine 5'-triphosphate diphosphohydrolase (EC 3.6.1.-, 3.6.1.19), encoded by WP_157454653.1.
- H2O + AMP -> Phosphate + Adenosine in the cytosol. Adenosine 5'-monophosphate phosphohydrolase (EC 3.1.3.5), encoded by WP_157454498.1 or WP_231620947.1.
- H2O + H+ + Adenosine -> NH3 + Inosine in the cytosol. Adenosine aminohydrolase (EC 3.5.4.4), encoded by WP_157454568.1.
- ADPribose + H2O -> AMP + 2 H+ + ribose-5-phosphate in the cytosol. ADPribose ribophosphohydrolase (EC 3.6.1.-, 3.6.1.13, 3.6.1.21), encoded by WP_157455120.1.
- ADP + trdrd -> H2O + dADP + trdox in the cytosol. 2'-Deoxyadenosine 5'-diphosphate:oxidized-thioredoxin 2'-oxidoreductase (EC 1.17.4.1), encoded by nrdF [WP_010052137.1] and nrdI [WP_010052135.1] and WP_167594256.1.
- Pyruvate + GTP -> GDP + Phosphoenolpyruvate + H+ in the cytosol. GTP:pyruvate 2-O-phosphotransferase (EC 2.7.1.40), encoded by pyk [WP_010050097.1].
- ATP + GTP -> Guanosine 5'-triphosphate,3'-diphosphate + AMP + 2 H+ in the cytosol. ATP:GTP 3'-diphosphotransferase (EC 2.7.6.5), encoded by yjbM [WP_010050647.1] or QOS94_RS07480 [WP_010053887.1].
- ATP -> cAMP + PPi + H+ in the cytosol. ATP diphosphate-lyase (cyclizing; 3',5'-cyclic-AMP-forming) (EC 4.6.1.1), encoded by WP_157455621.1.
- 2',3'-Cyclic AMP + H2O -> 3'-AMP + H+ in the cytosol. 2',3'-Cyclic AMP 3'-nucleotidohydrolase (EC 3.1.4.16), encoded by WP_157455575.1 or WP_157454722.1.
- 2',3'-Cyclic GMP + H2O -> Gp + H+ in the cytosol. 2',3'-Cyclic GMP 3'-nucleotidohydrolase (EC 3.1.4.16), encoded by WP_157455575.1 or WP_157454722.1.
- H2O + GTP -> Phosphate + GDP + H+ in the cytosol. GTP phosphohydrolase (vesicle-releasing) (EC 3.6.1.15, 3.6.1.5, 3.6.5.1), encoded by WP_029450800.1.
- H2O + GTP -> PPi + 2 H+ + GMP in the cytosol. GTP diphosphohydrolase (diphosphate-forming) (EC 3.6.1.19, 3.6.1.8), encoded by WP_157454653.1.
- GDP + trdrd -> H2O + dGDP + trdox in the cytosol. 2'-Deoxyguanosine 5'-diphosphate:oxidized-thioredoxin 2'-oxidoreductase (EC 1.17.4.1), encoded by WP_157455624.1 or trxA [WP_010054034.1] or (nrdF [WP_010052137.1] and nrdI [WP_010052135.1] and WP_167594256.1).
- ATP + CO2 + NH3 <-> ADP + 2 H+ + Carbamoylphosphate in the cytosol. ATP:carbamate phosphotransferase (EC 2.7.2.2), encoded by WP_157454543.1 or arcC [WP_010053770.1].
- H2O + ATP -> PPi + AMP + 2 H+ in the cytosol. ATP diphosphohydrolase (diphosphate-forming) (EC 3.6.1.8), encoded by WP_157454653.1.
- dITP + H2O -> PPi + 2 H+ + dIMP in the cytosol. 2'-Deoxyinosine-5'-triphosphate pyrophosphohydrolase (EC 3.6.1.-, 3.6.1.19), encoded by rph [WP_056999556.1].
- ATP + trdrd -> H2O + dATP + trdox in the cytosol. 2'-Deoxyadenosine 5'-triphosphate:oxydized-thioredoxin 2'-oxidoreductase (EC 1.17.4.2), encoded by nrdD [WP_010051860.1].
- (S)-(+)-allantoin + H2O -> H+ + Allantoate in the cytosol. (S)(+)-Allantoin amidohydrolase (EC 3.5.2.5), encoded by WP_157454503.1.
- H2O + 2 H+ + Allantoate -> CO2 + NH3 + Ureidoglycine in the cytosol. allantoate amidinohydrolase (decarboxylating) (EC 3.5.3.9), encoded by WP_157455378.1.
- Ureidoglycine + H2O <-> NH3 + Ureidoglycolate in the cytosol. Ureidoglycine aminohydrolase (EC 3.5.3.-, 3.5.3.26), encoded by WP_157455378.1.
- Ureidoglycolate + NADP <-> Oxalurate + NADPH + H+ in the cytosol. (S)-Ureidoglycolate:NADP+ oxidoreductase (EC 1.1.1.154), encoded by WP_157455377.1 or WP_157455376.1.
- NAD + Ureidoglycolate <-> NADH + H+ + Oxalurate in the cytosol. (S)-Ureidoglycolate:NAD+ oxidoreductase (EC 1.1.1.154, 1.1.1.350), encoded by WP_157455377.1 or WP_157455376.1.
- 5-Hydroxy-2-oxo-4-ureido-2,5-dihydro-1H-imidazole-5-carboxylate -> (R)-Allantoin + CO2 in the cytosol. rxn04457, no gene assigned.
- ATP + GDP -> ADP + GTP in the cytosol. ATP:GDP phosphotransferase (EC 2.7.4.6), no gene assigned.
- Deoxyadenosine + ATP -> dAMP + ADP + H+ in the cytosol. ATP:deoxyadenosine 5'-phosphotransferase (EC 2.7.1.76), encoded by QOS94_RS04495 [WP_010051737.1] and QOS94_RS04495 [WP_010051737.1].
- H2O + dAMP -> Phosphate + Deoxyadenosine in the cytosol. 2'-Deoxyadenosine 5'-monophosphate phosphohydrolase (EC 3.1.3.5), encoded by WP_157454498.1 or WP_231620947.1.
- H2O + H+ + Deoxyadenosine -> NH3 + Deoxyinosine in the cytosol. Deoxyadenosine aminohydrolase (EC 3.5.4.4), encoded by WP_157454568.1.